Pathway: Novobiocin biosynthesis - Listeria ivanovii subsp. londoniensis WSLC 30151
KEGG pathway lio00401
Organism: Listeria ivanovii subsp. londoniensis WSLC 30151 (Prokaryotes > Bacteria > Bacilli > Listeria)
Genes are placed on KEGG's reference pathway by orthology. The organism may not use every step.
Class: Metabolism > Biosynthesis of other secondary metabolites

Reactions:
L-Tyrosine <=> 3-(4-Hydroxyphenyl)pyruvate. L-Tyrosine + 2-Oxoglutarate <=> 3-(4-Hydroxyphenyl)pyruvate + L-Glutamate (R00734, EC 2.6.1.1, 2.6.1.9). Catalysed by aspartate aminotransferase: JL53_10575; histidinol-phosphate aminotransferase: JL53_10710.
Prephenate => 3-(4-Hydroxyphenyl)pyruvate. Prephenate + NAD+ <=> 3-(4-Hydroxyphenyl)pyruvate + CO2 + NADH + H+ (R01728, EC 1.3.1.12). Catalysed by prephenate dehydrogenase: JL53_10705.
